One subsystem of Lactobacillus plantarum strain 8 PA 3 (Tjmoutinho/Lactobacillus), a genome-scale metabolic model of Lactiplantibacillus plantarum: 10 reactions and 8 genes.
The model file names no subsystems; reactions are grouped by the subsystem or pathway that their identifiers have in BiGG, VMH, KEGG or MetaCyc, so a group may be only a fragment of its pathway.

- Dihydroneopterin <=> Glycolaldehyde + 6-hydroxymethyl dihydropterin in the cytosol. 2-amino-4-hydroxy-6-(D-erythro-1,2,3-trihydroxypropyl)-7,8-dihydropteridine glycolaldehyde-lyase (EC 4.1.2.25), encoded by 1590_._545_._peg_._732.
- ATP + 6-hydroxymethyl dihydropterin <=> AMP + H+ + 2-Amino-4-hydroxy-6-hydroxymethyl-7-8-dihydropteridinediphosphate in the cytosol. ATP:2-amino-4-hydroxy-6-hydroxymethyl-7,8-dihydropteridine 6'-pyrophosphotransferase (EC 2.7.6.3), encoded by 1590_._545_._peg_._731.
- ABEE + 2-Amino-4-hydroxy-6-hydroxymethyl-7-8-dihydropteridinediphosphate => PPi + H+ + Dihydropteroate in the cytosol. 2-amino-4-hydroxy-6-hydroxymethyl-7,8-dihydropteridine-diphosphate:4-aminobenzoate 2-amino-4-hydroxydihydropteridine-6-methenyltransferase (EC 2.5.1.15), encoded by 1590_._545_._peg_._727 or 1590_._545_._peg_._1997.
- ABEE + 6-hydroxymethyl dihydropterin <=> H2O + Dihydropteroate in the cytosol. 2-amino-4-hydroxy-6-hydroxymethyl-7,8-dihydropteridine:4-aminobenzoate 2-amino-4-hydroxydihydropteridine-6-methenyltransferase (EC 2.5.1.15), encoded by 1590_._545_._peg_._727 or 1590_._545_._peg_._1997.
- ATP + L-Glutamate + Dihydropteroate => ADP + Phosphate + H+ + Dihydrofolate in the cytosol. 7,8-dihydropteroate:L-glutamate ligase (ADP-forming) (EC 6.3.2.12, 6.3.2.17), encoded by (1590_._545_._peg_._579 or 1590_._545_._peg_._729) and (1590_._545_._peg_._579 or 1590_._545_._peg_._729).
- H2O + GTP => Formamidopyrimidine nucleoside triphosphate in the cytosol. GTP 8,9-hydrolase (EC 3.5.4.16), encoded by 1590_._545_._peg_._730 or 1590_._545_._peg_._1430.
- H2O + Formamidopyrimidine nucleoside triphosphate <=> Formate + H+ + 2,5-Diaminopyrimidine nucleoside triphosphate in the cytosol. formamidopyrimidine nucleoside triphosphate amidohydrolase (EC 3.5.4.16), encoded by 1590_._545_._peg_._730 or 1590_._545_._peg_._1430.
- 2,5-Diaminopyrimidine nucleoside triphosphate <=> 2,5-Diamino-6-(5'-triphosphoryl-3',4'-trihydroxy-2'-oxopentyl)- amino-4-oxopyrimidine in the cytosol. 2,5-Diaminopyrimidine nucleoside triphosphate mutase (EC 3.5.4.16), encoded by 1590_._545_._peg_._730 or 1590_._545_._peg_._1430.
- 2,5-Diamino-6-(5'-triphosphoryl-3',4'-trihydroxy-2'-oxopentyl)- amino-4-oxopyrimidine => H2O + 7,8-Dihydroneopterin 3'-triphosphate in the cytosol. 2-Amino-4-hydroxy-6-(erythro-1,2,3-trihydroxypropyl) dihydropteridine triphosphate hydrolase (EC 3.5.4.16), encoded by 1590_._545_._peg_._730 or 1590_._545_._peg_._1430.
- ATP + L-Glutamate + Tetrahydrofolate => ADP + Phosphate + H+ + THF-L-glutamate in the cytosol. Tetrahydrofolate:L-glutamate gamma-ligase (ADP-forming) (EC 6.3.2.17), encoded by (1590_._545_._peg_._579 or 1590_._545_._peg_._729) and (1590_._545_._peg_._579 or 1590_._545_._peg_._729).

Genes: 1590_._545_._peg_._727, 1590_._545_._peg_._1997, 1590_._545_._peg_._732, 1590_._545_._peg_._730, 1590_._545_._peg_._1430, 1590_._545_._peg_._731, 1590_._545_._peg_._579, 1590_._545_._peg_._729

Subsystem: Folate biosynthesis